A KEGG organism pathway
Organism: Mycobacterium tuberculosis Haarlem (Prokaryotes > Bacteria > Actinomycetota > Mycobacterium)
Projected from a reference pathway through KEGG orthologs, so not all of it need apply to this organism.

## Reaction sequence 1
Step 1: 3-Phospho-D-glycerate => 3-Phosphonooxypyruvate. 3-Phospho-D-glycerate + NAD+ <=> 3-Phosphonooxypyruvate + NADH + H+ (R01513, EC 1.1.1.95). Catalysed by D-3-phosphoglycerate dehydrogenase / 2-oxoglutarate reductase: TBHG_00722, TBHG_02926.
Step 2: 3-Phosphonooxypyruvate => O-Phospho-L-serine. O-Phospho-L-serine + 2-Oxoglutarate <=> 3-Phosphonooxypyruvate + L-Glutamate (R04173, EC 2.6.1.52). Catalysed by phosphoserine aminotransferase: TBHG_00872.
Step 3: O-Phospho-L-serine => L-Serine. O-Phospho-L-serine + H2O <=> L-Serine + Orthophosphate (R00582, EC 3.1.3.3). Catalysed by phosphoserine phosphatase: TBHG_02971.

## Reaction sequence 2
Step 1: 5-Amino-6-(1-D-ribitylamino)uracil => 5-Amino-5-(4-hydroxybenzyl)-6-(D-ribitylimino)-5,6-dihydrouracil. 5-Amino-6-(1-D-ribitylamino)uracil + L-Tyrosine + S-Adenosyl-L-methionine <=> 5-Amino-5-(4-hydroxybenzyl)-6-(D-ribitylimino)-5,6-dihydrouracil + Iminoglycine + L-Methionine + 5'-Deoxyadenosine (R12161, EC 2.5.1.147). Catalysed by FO synthase: TBHG_01157.
Step 2: 5-Amino-5-(4-hydroxybenzyl)-6-(D-ribitylimino)-5,6-dihydrouracil => 7,8-Didemethyl-8-hydroxy-5-deazariboflavin. 5-Amino-5-(4-hydroxybenzyl)-6-(D-ribitylimino)-5,6-dihydrouracil + S-Adenosyl-L-methionine <=> 7,8-Didemethyl-8-hydroxy-5-deazariboflavin + Ammonia + L-Methionine + 5'-Deoxyadenosine (R12162, EC 4.3.1.32). Catalysed by FO synthase: TBHG_01157.
Step 3: New starting compound: (2S)-2-Phospholactate => (2S)-Lactyl-2-diphospho-5'-guanosine. (2S)-2-Phospholactate + GTP <=> (2S)-Lactyl-2-diphospho-5'-guanosine + Diphosphate (R09397, EC 2.7.7.68). Catalysed by 2-phospho-L-lactate/phosphoenolpyruvate guanylyltransferase: TBHG_02913.
Step 4: (2S)-Lactyl-2-diphospho-5'-guanosine + 7,8-Didemethyl-8-hydroxy-5-deazariboflavin => Coenzyme F420-0. 7,8-Didemethyl-8-hydroxy-5-deazariboflavin + (2S)-Lactyl-2-diphospho-5'-guanosine <=> Coenzyme F420-0 + GMP (R09398, EC 2.7.8.28). Catalysed by LPPG:FO 2-phospho-L-lactate transferase: TBHG_03197.
Step 5: Coenzyme F420-0 => Coenzyme F420-1. Coenzyme F420-0 + GTP + L-Glutamate <=> Coenzyme F420-1 + GDP + Orthophosphate (R09399, EC 6.3.2.31). Catalysed by dehydro coenzyme F420 reductase / coenzyme F420-0:L-glutamate ligase / coenzyme F420-1:gamma-L-glutamate ligase: TBHG_03198.
Step 6: Coenzyme F420-1 => Coenzyme F420. Coenzyme F420-1 + GTP + L-Glutamate <=> Coenzyme F420 + GDP + Orthophosphate (R09400, EC 6.3.2.34). Catalysed by dehydro coenzyme F420 reductase / coenzyme F420-0:L-glutamate ligase / coenzyme F420-1:gamma-L-glutamate ligase: TBHG_03198.

## Reaction sequence 3 (genes listed for only part of it)
Step 1: D-Ribulose 5-phosphate + Formaldehyde => D-arabino-Hex-3-ulose 6-phosphate. Reaction R05338. No gene is listed for this step.
Step 2: D-arabino-Hex-3-ulose 6-phosphate => D-Fructose 6-phosphate. Reaction R05339. No gene is listed for this step.
Step 3: D-Fructose 6-phosphate => D-Fructose 1,6-bisphosphate. ATP + D-Fructose 6-phosphate <=> ADP + D-Fructose 1,6-bisphosphate (R00756, EC 2.7.1.11). Catalysed by 6-phosphofructokinase 2: TBHG_01988; ATP-dependent phosphofructokinase / diphosphate-dependent phosphofructokinase: TBHG_02942.
Step 4: D-Fructose 1,6-bisphosphate <=> D-Glyceraldehyde 3-phosphate. D-Fructose 1,6-bisphosphate <=> Glycerone phosphate + D-Glyceraldehyde 3-phosphate (R01068, EC 4.1.2.13). Catalysed by fructose-bisphosphate aldolase, class II: TBHG_00358.

## Further reactions
  Glycine => L-Serine. 5,10-Methylenetetrahydrofolate + Glycine + H2O <=> Tetrahydrofolate + L-Serine (R00945, EC 2.1.2.1). Catalysed by glycine hydroxymethyltransferase: TBHG_00070, TBHG_01077.
  2-Phospho-D-glycerate <=> Phosphoenolpyruvate. 2-Phospho-D-glycerate <=> Phosphoenolpyruvate + H2O (R00658, EC 4.2.1.11). Catalysed by enolase 1/2/3: TBHG_01007.
  Oxaloacetate => (S)-Malate. (S)-Malate + NAD+ <=> Oxaloacetate + NADH + H+ (R00342, EC 1.1.1.37). Catalysed by malate dehydrogenase: TBHG_01224.
  Acetate <=> Acetyl phosphate. ATP + Acetate <=> ADP + Acetyl phosphate (R00315, EC 2.7.2.1). Catalysed by acetate kinase: TBHG_00405.
  Acetyl phosphate <=> Acetyl-CoA. Acetyl-CoA + Orthophosphate <=> CoA + Acetyl phosphate (R00230, EC 2.3.1.8). Catalysed by phosphate acetyltransferase: TBHG_00404.
  Acetate <=> Acetyl-CoA. ATP + Acetate + CoA <=> AMP + Diphosphate + Acetyl-CoA (R00235, EC 6.2.1.1). Catalysed by acetyl-CoA synthetase: TBHG_03602.
  (2R)-3-Sulfolactate => 3-Sulfopyruvate. (2R)-3-Sulfolactate + NAD+ <=> 3-Sulfopyruvate + NADH + H+ (R07136, EC 1.1.1.37). Catalysed by malate dehydrogenase: TBHG_01224.
  D-Fructose 1,6-bisphosphate => D-Fructose 6-phosphate. D-Fructose 1,6-bisphosphate + H2O <=> D-Fructose 6-phosphate + Orthophosphate (R00762, EC 3.1.3.11). Catalysed by fructose-1,6-bisphosphatase II: TBHG_01083.
  L-Serine => 5,10-Methylenetetrahydromethanopterin. L-Serine + 5,6,7,8-Tetrahydromethanopterin <=> 5,10-Methylenetetrahydromethanopterin + Glycine + H2O (R09099, EC 2.1.2.1). Catalysed by glycine hydroxymethyltransferase: TBHG_00070, TBHG_01077.
  2-Phospho-D-glycerate <=> 3-Phospho-D-glycerate (R01518, EC 5.4.2.11). Catalysed by 2,3-bisphosphoglycerate-dependent phosphoglycerate mutase: TBHG_00487.
  Phosphoenolpyruvate => Enolpyruvoyl-2-diphospho-5'-guanosine. Phosphoenolpyruvate + GTP <=> Enolpyruvoyl-2-diphospho-5'-guanosine + Diphosphate (R12646, EC 2.7.7.105). Catalysed by 2-phospho-L-lactate/phosphoenolpyruvate guanylyltransferase: TBHG_02913.
  Enolpyruvoyl-2-diphospho-5'-guanosine + 7,8-Didemethyl-8-hydroxy-5-deazariboflavin => Dehydro coenzyme F420-0. Enolpyruvoyl-2-diphospho-5'-guanosine + 7,8-Didemethyl-8-hydroxy-5-deazariboflavin <=> GMP + Dehydro coenzyme F420-0 (R12648, EC 2.7.8.28). Catalysed by LPPG:FO 2-phospho-L-lactate transferase: TBHG_03197.
  Dehydro coenzyme F420-0 => Coenzyme F420-0. Coenzyme F420-0 + FMN <=> Dehydro coenzyme F420-0 + Reduced FMN (R12720, EC 1.3.8.17). Catalysed by dehydro coenzyme F420 reductase / coenzyme F420-0:L-glutamate ligase / coenzyme F420-1:gamma-L-glutamate ligase: TBHG_03198.
  S-(Hydroxymethyl)glutathione => S-Formylglutathione. S-(Hydroxymethyl)glutathione + NAD+ <=> S-Formylglutathione + NADH + H+ (R06983, EC 1.1.1.284). Catalysed by S-(hydroxymethyl)glutathione dehydrogenase / alcohol dehydrogenase: TBHG_00753.

This pathway is Methane metabolism - Mycobacterium tuberculosis Haarlem.
KEGG pathway mtul00680
Class: Metabolism > Energy metabolism

Methane is metabolized principally by methanotrophs and methanogens in the global carbon cycle. Methanotrophs consume methane as the only source of carbon, while methanogens produce methane as a metabolic byproduct. Methylotrophs, which are microorganisms that can obtain energy for growth by oxidizing one-carbon compounds, such as methanol and methane, are situated between methanotrophs and methanogens. Methanogens can obtain energy for growth by converting a limited number of substrates to methane under anaerobic conditions. Three types of methanogenic pathways are known: CO2 to methane, methanol to methane, and acetate to methane. Methanogens use 2-mercaptoethanesulfonate (CoM; coenzyme M) as the terminal methyl carrier in methanogenesis and have four enzymes for CoM biosynthesis. Coenzyme B-Coenzyme M heterodisulfide reductase (Hdr), requiring for the final reaction steps of methanogenic pathway, is divided into two types: cytoplasmic HdrABC in most methanogens and membrane-bound HdrED in Methanosarcina species. In methanotrophs and methyltrophs methane is oxidized to form formaldehyde, which is at the diverging point for further oxidation to CO2 for energy source and assimilation for biosynthesis. There are three pathways that convert formaldehyde to C2 or C3 compounds: serine pathway, ribulose monophosphate pathway, and xylulose monophosphate pathway. The first two pathways are found in prokaryotes and the third is found in yeast. As a special case of methylotrophs, various amines can be used as carbon sources in trimethylamine metabolism.

## Modules complete in this genome
  Serine biosynthesis, glycerate-3P => serine (M00020)
